bin_207 (David-Lee86/min-com-choc): L-ornithine biosynthesis I
Organism: an organism or community that the file does not name
5 reactions and 5 genes.

1. N2-Acetyl-L-ornithine amidohydrolase
   N-acetyl-L-ornithine + H2O => L-ornithine + acetate  (cytosol)
   Genes: bin_207_contig7_3834_4826_+

2. N2-Acetyl-L-ornithine:2-oxoglutarate aminotransferase
   N-acetyl-L-ornithine + 2-oxoglutarate <=> L-glutamate + N-acetyl-L-glutamate 5-semialdehyde  (cytosol)
   Genes: bin_207_contig11_114987_116189_-

3. Acetyl-CoA:L-glutamate N-acetyltransferase
   L-glutamate + acetyl-CoA => H+ + N-acetyl-L-glutamate + CoA  (cytosol)
   Genes: (bin_207_contig6_101119_101883_-) or (bin_207_contig6_101982_102353_-)

4. ATP:N-acetyl-L-glutamate 5-phosphotransferase
   N-acetyl-L-glutamate + ATP => N-acetylglutamyl-phosphate + ADP  (cytosol)
   Genes: bin_207_contig6_271133_272068_+

5. N-Acetyl-L-glutamate-5-semialdehyde:NADP+ 5-oxidoreductase
   H+ + N-acetylglutamyl-phosphate + NADPH => N-acetyl-L-glutamate 5-semialdehyde + NADP+ + phosphate  (cytosol)

Genes: bin_207_contig6_271133_272068_+, bin_207_contig7_3834_4826_+, bin_207_contig11_114987_116189_-, bin_207_contig6_101119_101883_-, bin_207_contig6_101982_102353_-